Pyruvate metabolism in Saccharomyces cerevisiae S288C
Subsystem of The Consensus Genome-Scale Metabolic Model of Yeast (hongzhonglu/digital_cell_course), a genome-scale metabolic model of Saccharomyces cerevisiae S288C. It holds 14 reactions and 20 genes.

1. acetyl-CoA synthetase (r_0112), EC 6.2.1.1
   acetate + ATP + CoA -> acetyl-CoA + AMP + diphosphate  (cytoplasm)
   Genes: ACS1 [YAL054C] or ACS2 [YLR153C]
   Evidence: PMID 8910545
   KEGG R00235; MetaNetX MNXR95413

2. acetyl-CoA synthetase nuclear (r_0114), EC 6.2.1.1
   acetate + ATP + CoA -> acetyl-CoA + AMP + diphosphate  (nucleus)
   Genes: ACS2 [YLR153C]
   Evidence: PMID 16857587
   KEGG R00235; MetaNetX MNXR95413

3. aldehyde dehydrogenase (acetylaldehyde, NADP) (r_0175), EC 1.2.1.5
   acetaldehyde + H2O + NADP(+) -> acetate + 2 H+ + NADPH  (mitochondrion)
   Genes: ALD5 [YER073W] or ALD4 [YOR374W]
   Evidence: PMID 15256563
   KEGG R00711; MetaNetX MNXR95750

4. acetyl-CoA synthetase (r_0113), EC 6.2.1.1
   acetate + ATP + CoA -> acetyl-CoA + AMP + diphosphate  (mitochondrion)
   Genes: ACS1 [YAL054C]
   KEGG R00235; MetaNetX MNXR95413

5. homocitrate synthase (r_1838), EC 2.3.3.14
   2-oxoglutarate + acetyl-CoA + H2O -> CoA + H+ + homocitrate  (mitochondrion)
   Genes: LYS21 [YDL131W] or LYS20 [YDL182W]
   KEGG R00271; MetaNetX MNXR141692
   Note: MetaNetX ID curated (PR #220)

6. malic enzyme (NAD) (r_0718), EC 1.1.1.38
   (S)-malate + NAD -> CO2 + NADH + pyruvate  (mitochondrion)
   Genes: MAE1 [YKL029C]
   Evidence: PMID 9603875, 15491864, 22851014
   KEGG R00214; MetaNetX MNXR101446

7. (R)-2-hydroxyglutarate:pyruvate oxidoreductase (r_4755), EC 1.1.99.40
   pyruvate + 2-hydroxyglutarate -> (R)-lactate + 2-oxoglutarate  (mitochondrion)
   Genes: DLD2 [YDL178W] or DLD3 [YEL071W]
   Rhea 51608; KEGG R11593; MetaNetX MNXR169718

8. hydroxyacylglutathione hydrolase (r_0553), EC 3.1.2.6
   (R)-S-lactoylglutathione + H2O -> (R)-lactate + glutathione + H+  (cytoplasm)
   Genes: GLO2 [YDR272W]
   KEGG R01736; MetaNetX MNXR100353

9. (R)-lactate hydro-lyase (r_4236), EC 4.2.1.130
   (R)-lactate + H+ <-> H2O + methylglyoxal  (cytoplasm)
   Genes: HSP31 [YDR533C] or SNO4 [YMR322C] or HSP33 [YOR391C] or HSP32 [YPL280W]
   KEGG R09796; MetaNetX MNXR100354
   Note: added after new annotation (PR #142)

10. L-lactaldehyde:NADP+ 1-oxidoreductase (r_0688), EC 1.1.1.-, 1.1.1.21, 1.1.1.265, 1.1.1.283
   H+ + methylglyoxal + NADPH -> (S)-lactaldehyde + NADP(+)  (cytoplasm)
   Genes: GRE3 [YHR104W] or GRE2 [YOL151W]
   Evidence: PMID 12722185
   KEGG R02260; MetaNetX MNXR101010

11. lactaldehyde dehydrogenase (r_0696)
   (S)-lactaldehyde + H2O + NAD -> (S)-lactate + 2 H+ + NADH  (cytoplasm)
   Genes: GRE2 [YOL151W]
   Evidence: PMID 3908097
   KEGG R01446; MetaNetX MNXR101018

12. lactoylglutathione lyase (r_0697), EC 4.4.1.5
   glutathione + methylglyoxal -> (R)-S-lactoylglutathione  (cytoplasm)
   Genes: GLO1 [YML004C]
   KEGG R02530; MetaNetX MNXR100355

13. pyruvate carboxylase (r_0958), EC 6.4.1.1
   ATP + bicarbonate + pyruvate -> ADP + H+ + oxaloacetate + phosphate  (cytoplasm)
   Genes: PYC2 [YBR218C] or PYC1 [YGL062W]
   KEGG R00344; MetaNetX MNXR102391

14. oxaloacetate carboxy-lyase (pyruvate-forming) (r_4185), EC 4.1.3.17, 4.1.1.3
   H+ + oxaloacetate -> CO2 + pyruvate  (cytoplasm)
   Genes: YER010C
   KEGG R00217; MetaNetX MNXR102097
   Note: added after new annotation (PR #142)

Genes: ACS1, ACS2, ALD5, ALD4, GLO2, GRE3, GRE2, GLO1, MAE1, PYC2, PYC1, LYS21, LYS20, YER010C, HSP31, SNO4, HSP33, HSP32, DLD2, DLD3